# Sulfur cycle - Mycobacterium tuberculosis HKBS1
KEGG pathway mtq01320
Organism: Mycobacterium tuberculosis HKBS1 (Prokaryotes > Bacteria > Actinomycetota > Mycobacterium)
Derived from the reference map by orthology, which does not show that the pathway is active here.
Class: Pathway map

Sulfur is one of the six most common chemical elements CHNOPS that constitute living organisms. This map shows a biogeochemical cycle of sulfur compounds and how different microorganisms are responsible for chemical transformations under different environments including atmospheric, hydrospheric and lithospheric environments. Details of chemical reactions and responsible enzymes are shown in map00920 for Sulfur metabolism. Here chemical transformations are represented by KEGG modules, including sulfur reduction from elemental sulfur to hydrogen sulfide by sulfur-reducing bacteria and archaea, sulfide oxidation from hydrogen sulfide to elemental sulfur by sulfur-oxidizing phototrophs, sulfur oxidataion from thiosulfate to sulfate by sulfur-oxidizing chemotrophs, dissimilatory sulfate reduction by sulfate-reducing bacteria and archaea, and assimilatory sulfate reduction by both prokaryotes and eukaryotes excluding animals.

Assimilatory sulfate reduction, sulfate => H2S (module M00176, complete in this genome)
(1) Sulfate => Adenylyl sulfate. ATP + Sulfate <=> Diphosphate + Adenylyl sulfate (R00529, EC 2.7.7.4). Catalysed by bifunctional enzyme CysN/CysC: cysN (HKBS1_1370); sulfate adenylyltransferase subunit 2: cysD (HKBS1_1369).
(2) Adenylyl sulfate => 3'-Phosphoadenylyl sulfate. ATP + Adenylyl sulfate <=> ADP + 3'-Phosphoadenylyl sulfate (R00509, EC 2.7.1.25). Catalysed by bifunctional enzyme CysN/CysC: cysN.
(3) 3'-Phosphoadenylyl sulfate => Sulfite. Thioredoxin + 3'-Phosphoadenylyl sulfate <=> Thioredoxin disulfide + Sulfite + Adenosine 3',5'-bisphosphate (R02021, EC 1.8.4.8). Catalysed by phosphoadenosine phosphosulfate reductase: cysH (HKBS1_2530).
(4) Sulfite => Hydrogen sulfide. Hydrogen sulfide + 6 Oxidized ferredoxin + 3 H2O <=> Sulfite + 6 Reduced ferredoxin + 6 H+ (R00859, EC 1.8.7.1). Catalysed by sulfite reductase (ferredoxin): nirA (HKBS1_2529).

Further reactions
  Hydrogen sulfide => L-Cysteine. O-Acetyl-L-serine + Hydrogen sulfide <=> L-Cysteine + Acetate (R00897, EC 2.5.1.47). Catalysed by cysteine synthase: cysK1 (HKBS1_2468), HKBS1_3902.

Modules complete in this genome
  Cysteine biosynthesis, serine => cysteine (M00021)
  Assimilatory sulfate reduction, sulfate => H2S (M00176)
